Pathway: Mismatch repair - Ehrlichia chaffeensis West Paces
KEGG pathway echp03430
Organism: Ehrlichia chaffeensis West Paces (Prokaryotes > Bacteria > Alphaproteobacteria > Ehrlichia)
The steps and any description are KEGG's general ones. This genome's genes are matched to them by orthology.
Class: Genetic Information Processing > Replication and repair

DNA mismatch repair (MMR) is a highly conserved biological pathway that plays a key role in maintaining genomic stability. MMR corrects DNA mismatches generated during DNA replication, thereby preventing mutations from becoming permanent in dividing cells. MMR also suppresses homologous recombination and was recently shown to play a role in DNA damage signaling. Defects in MMR are associated with genome-wide instability, predisposition to certain types of cancer including HNPCC, resistance to certain chemotherapeutic agents, and abnormalities in meiosis and sterility in mammalian systems. The Escherichia coli MMR pathway has been extensively studied and is well characterized. In E. coli, the mismatch-activated MutS-MutL-ATP complex licenses MutH to incise the nearest unmethylated GATC sequence. UvrD and an exonuclease generate a gap. This gap is filled by pol III and DNA ligase. The GATC sites are then methylated by Dam. Several human MMR proteins have been identified based on their homology to E. coli MMR proteins. These include human homologs of MutS and MutL. Although E. coli MutS and MutL proteins are homodimers, human MutS and MutL homologs are heterodimers. The role of hemimethylated dGATC sites as a signal for strand discrimination is not conserved from E. coli to human. Human MMR is presumed to be nick-directed in vivo, and is thought to discriminate daughter and template strands using a strand-specific nick.

Genes:
* mutS (ECHWP_0727): DNA mismatch repair protein MutS [K03555]
* mutL (ECHWP_0778): DNA mismatch repair MutL family protein [K03572]
* ECHWP_0757: uvrD/REP helicase N-terminal domain protein [K03657; EC 5.6.2.4]
* xseA (ECHWP_0997): exodeoxyribonuclease VII, large subunit [K03601; EC 3.1.11.6]
* ECHWP_0178: exonuclease VII small subunit [K03602; EC 3.1.11.6]
* recJ (ECHWP_0067): single-stranded-DNA-specific exonuclease RecJ [K07462; EC 3.1.-.-]
* ssb (ECHWP_0720): single-stranded DNA-binding family protein [K03111]
* dnaE1 (ECHWP_0813): DNA polymerase III subunit alpha [K02337; EC 2.7.7.7]
* ECHWP_0149: DNA polymerase III, beta subunit [K02338; EC 2.7.7.7]
* dnaX (ECHWP_0018): DNA polymerase III, subunit gamma and tau [K02343; EC 2.7.7.7]
* holA (ECHWP_0944): DNA polymerase III, delta subunit [K02340; EC 2.7.7.7]
* ECHWP_0709: ATPase associated with various cellular activities family protein [K02341; EC 2.7.7.7]
* dnaQ (ECHWP_0458): DNA polymerase III, epsilon subunit [K02342; EC 2.7.7.7]
* ligA (ECHWP_0248): DNA ligase, NAD-dependent [K01972; EC 6.5.1.2]
